One subsystem of 657317.3 (emmamglass/PATHGENN), a genome-scale metabolic model of Agathobacter rectalis M104/1: 21 reactions and 22 genes.
The model file names no subsystems; reactions are grouped by the subsystem or pathway that their identifiers have in BiGG, VMH, KEGG or MetaCyc, so a group may be only a fragment of its pathway.
Identifiers like hli:HLI_13335 are KEGG genes, often of other species, which seem to stand in for this genome's matching genes.

1. R09800, EC 3.5.4.44
   Ectoine + H2O <=> (2S)-2-acetamido-4-aminobutanoate  (cytosol)
   Genes: hli:HLI_13335 or pye:A6J80_21895

2. Phosphoglycerate Dehydrogenase, EC 1.1.1.95
   3-Phosphoglycerate + NAD <=> 3-Phosphonooxypyruvate + NADH + H+  (cytosol)
   Genes: era:ERE_18860 or ere:EUBREC_1874

3. 3Php Transaminase, EC 2.6.1.52
   phosphoserine + 2-Oxoglutarate <=> L-Glutamate + 3-Phosphonooxypyruvate  (cytosol)
   Genes: ere:EUBREC_1875

4. L-2,4-diaminobutyrate:2-oxoglutarate 4-aminotransferase, EC 2.6.1.-, 2.6.1.76
   L-Glutamate + L-Aspartate4-semialdehyde <=> L-2,4-Diaminobutyrate + 2-Oxoglutarate  (cytosol)
   Genes: mmob:F6R98_00885

5. Aspartate Kinase, EC 2.7.2.4
   ATP + L-Aspartate <=> 4-Phospho-L-aspartate + ADP  (cytosol)
   Genes: era:ERE_09300

6. Aspartate-Semialdehyde Dehydrogenase, EC 1.2.1.11
   NADPH + H+ + 4-Phospho-L-aspartate <=> NADP + Phosphate + L-Aspartate4-semialdehyde  (cytosol)
   Genes: kci:CKCE_0405 or era:ERE_31570

7. Homoserine Dehydrogenase, EC 1.1.1.3
   NAD + L-Homoserine <=> L-Aspartate4-semialdehyde + NADH + H+  (cytosol)
   Genes: ere:EUBREC_0724

8. Homoserine Dehydrogenase, EC 1.1.1.3
   NADP + L-Homoserine <=> NADPH + H+ + L-Aspartate4-semialdehyde  (cytosol)
   Genes: ere:EUBREC_0724

9. Rxn0-5234.M.Chlamyexp.L-Allo-Threonine, EC 4.1.2.48, 4.1.2.49, 4.1.2.5
   L-Allothreonine <=> Glycine + Acetaldehyde  (cytosol)
   Genes: era:ERE_06410

10. Threonine Aldolase, EC 4.1.2.5
   L-Threonine <=> Glycine + Acetaldehyde  (cytosol)
   Genes: era:ERE_06410

11. 5,10-Methylenetetrahydrofolate:glycine hydroxymethyltransferase, EC 2.1.2.1
   L-Serine + Tetrahydrofolate <=> H2O + Glycine + 5-10-Methylenetetrahydrofolate  (cytosol)
   Genes: ert:EUR_09170 or ert:EUR_21270

12. Creatine amidinohydrolase, EC 3.5.3.3
   Creatine + H2O => Urea + Sarcosine  (cytosol)
   Genes: cfn:CFAL_02435

13. SARCOX-RXN, EC 1.5.3.1
   H2O + O2 + Sarcosine => H2O2 + Glycine + Formaldehyde  (cytosol)
   Genes: ctc:CTC_02435

14. D-Glycerate Dehydrogenase, EC 1.1.1.26, 1.1.1.29, 1.1.1.81
   NAD + Glycerate <=> Hydroxypyruvate + NADH + H+  (cytosol)
   Genes: era:ERE_25970

15. L-O-Phosphoserine phosphohydrolase, EC 3.1.3.3
   H2O + phosphoserine => Phosphate + L-Serine  (cytosol)
   Genes: ere:EUBREC_2971

16. Cdp-Diacylglycerol:L-Serine 3-Phosphatidyltransferase, EC 2.7.8.8
   L-Serine + CDP-diacylglycerol <=> CMP + H+ + ps_BS  (cytosol)
   Genes: era:ERE_08370

17. Tryptophan Synthase, EC 4.2.1.20
   L-Serine + Indoleglycerol phosphate <=> H2O + L-Tryptophan + Glyceraldehyde3-phosphate  (cytosol)
   Genes: era:ERE_11680 or ert:EUR_08040

18. L-Serine Ammonia-Lyase, EC 4.2.1.13, 4.3.1.17, 4.3.1.19
   L-Serine => NH3 + Pyruvate  (cytosol)
   Genes: era:ERE_15820

19. ATP:L-homoserine O-phosphotransferase, EC 2.7.1.39
   ATP + L-Homoserine => ADP + H+ + O-Phospho-L-homoserine  (cytosol)
   Genes: ere:EUBREC_2971

20. O-Phospho-L-homoserine phospho-lyase (adding water), EC 4.2.3.1, 4.2.99.2
   O-Phospho-L-homoserine + H2O => L-Threonine + Phosphate  (cytosol)
   Genes: era:ERE_32080

21. L-serine dehydratase, EC 4.3.1.19
   L-Threonine => NH3 + 2-Oxobutyrate  (cytosol)
   Genes: era:ERE_15820

Subsystem: Glycine, serine and threonine metabolism